Path2Models BMID000000140212: Glucosinolate biosynthesis
Organism: Vibrio splendidus (strain LGP32)
3 reactions and 4 genes.
The model assigns no subsystems; reactions are grouped by the KEGG pathway of their KEGG reaction, so a group may be only a fragment of its pathway. Arrows are two-way because the pipeline did not curate directions.

1. L-Valine:2-oxoglutarate aminotransferase (MNXR32586_i), EC 2.6.1.42, 2.6.1.6
   3-methyl-2-oxobutanoate + L-glutamate ⇌ L-valine zwitterion + 2-oxoglutarate  (intracellular)
   Genes: VS_3145 or VS_0015 or VS_2193 or MetaCyc_GH64_3070_MONOMER

2. L-Isoleucine:2-oxoglutarate aminotransferase (MNXR31743_i), EC 2.6.1.42, 2.6.1.67
   2-oxoglutarate + L-isoleucine zwitterion ⇌ (S)-3-methyl-2-oxovalerate + L-glutamate  (intracellular)
   Genes: VS_3145 or MetaCyc_GH64_3070_MONOMER

3. L-Leucine:2-oxoglutarate aminotransferase (MNXR31792_i), EC 2.6.1.42, 2.6.1.6, 2.6.1.67
   4-methyl-2-oxopentanoate + L-glutamate ⇌ L-leucine zwitterion + 2-oxoglutarate  (intracellular)
   Genes: VS_3145 or MetaCyc_GH64_3070_MONOMER